soybeangeorge (diCenzo-Lab/011_2023_Soybean_FBA): eupatolitin 3-O-glucoside biosynthesis
Organism: an organism or community that the file does not name
9 reactions and 1 gene.
The model file names no subsystems; reactions are grouped by the subsystem or pathway that their identifiers have in BiGG, VMH, KEGG or MetaCyc, so a group may be only a fragment of its pathway.

1. quercetin 7-O-methyltransferase
   S-adenosyl-L-methionine + quercetin => S-adenosyl-L-homocysteine + rhamnetin  (cytosol)

2. flavonol 6-monooxygenase
   H+ + NADPH + oxygen + quercetin => NADP+ + H2O + quercetagetin  (cytosol)

3. quercetagetin 7-O-glucosyltransferase
   UDP-α-D-glucose + quercetagetin => H+ + UDP + quercetagetin 7-O-glucoside  (cytosol)

4. quercetagetin 7-glucoside 6-O-methyltransferase
   S-adenosyl-L-methionine + quercetagetin 7-O-glucoside => H+ + S-adenosyl-L-homocysteine + patulitrin  (cytosol)

5. quercetagetin 6-O-methyltransferase
   S-adenosyl-L-methionine + quercetagetin => H+ + S-adenosyl-L-homocysteine + patuletin  (cytosol)
   Genes: GN7V-62489

6. patuletin 7-O-glucosyltransferase
   UDP-α-D-glucose + patuletin => H+ + UDP + patulitrin  (cytosol)

7. patuletin 7-O-methyltransferase
   S-adenosyl-L-methionine + patuletin => H+ + S-adenosyl-L-homocysteine + eupatolitin  (cytosol)

8. eupatolitin 3-O-glucosyltransferase
   UDP-α-D-glucose + eupatolitin => UDP + eupatolitin 3-glucoside  (cytosol)

9. eupatolitin 3-O-rhamnosyltransferase
   UDP-L-rhamnose + eupatolitin => UDP + eupatolin  (cytosol)